359786.13 (emmamglass/PATHGENN): Histidine metabolism
Organism: Staphylococcus aureus subsp. aureus JH9
15 reactions and 18 genes.
The model file names no subsystems; reactions are grouped by the subsystem or pathway that their identifiers have in BiGG, VMH, KEGG or MetaCyc, so a group may be only a fragment of its pathway.
Identifiers like sau:SA1924 are KEGG genes, often of other species, which seem to stand in for this genome's matching genes.

1. Imidazole acetaldehyde:NAD+ oxidoreductase (rxn32516_c), EC 1.2.1.3
   Imidazole acetaldehyde + H2O + NAD <=> 4-Imidazoleacetate + NADH + 2 H+  (cytosol)
   Genes: sau:SA1924 or sah:SaurJH1_2010 or sau:SA0162

2. Phosphoribosyladenosine Triphosphate:Pyrophosphate Phosphoribosyltransferase (rxn19213_c), EC 2.4.2.17
   ATP + PRPP => Phosphoribosyl-ATP + PPi + H+  (cytosol)
   Genes: lhw:BSQ49_08450 or sau:SA2471

3. Phosphoribosyl-Atp Pyrophosphatase (rxn19898_c), EC 3.6.1.31
   H2O + Phosphoribosyl-ATP => Phosphoribosyl-AMP + PPi + 2 H+  (cytosol)
   Genes: sau:SA2464

4. 1-(5-phospho-D-ribosyl)-AMP 1,6-hydrolase (rxn30697_c), EC 3.5.4.19
   H2O + Phosphoribosyl-AMP <=> phosphoribosylformiminoaicar-phosphate  (cytosol)
   Genes: sau:SA2464

5. 1-(5-Phosphoribosyl)-5-[(5-Phosphoribosylamino)Methylideneamino]Imidazole-4-Carboxamide Ketol-Isomerase (rxn20608_c), EC 5.3.1.16
   phosphoribosylformiminoaicar-phosphate <=> phosphoribulosylformimino-AICAR-phosphate  (cytosol)
   Genes: sau:SA2466

6. GLUTAMIDOTRANS-RXN (rxn19830_c), EC 2.4.2.-, 4.1.3.-, 4.3.2.10
   L-Glutamine + phosphoribulosylformimino-AICAR-phosphate => D-erythro-imidazol-glycerol-phosphate + L-Glutamate + H+ + AICAR  (cytosol)
   Genes: sau:SA2467 or sau:SA2465

7. N-Formimino-L-glutamate formiminohydrolase (rxn01639_c), EC 3.5.3.8
   Formamide + L-Glutamate => N-Formimino-L-glutamate + H2O  (cytosol)
   Genes: sau:SA2125

8. 5-Amino-2-oxopentanoate:2-oxoglutarate aminotransferase (rxn38148_c), EC 2.6.1.9
   imidazole acetol-phosphate + L-Glutamate <=> 2-Oxoglutarate + L-histidinol-phosphate  (cytosol)
   Genes: sau:SA0679 or sau:SA2469

9. HISTIDPHOS-RXN (rxn30698_c), EC 3.1.3.15
   L-histidinol-phosphate + H2O => L-Histidinol + Phosphate  (cytosol)
   Genes: dms:E8L03_09040

10. Histidinol dehydrogenase (rxn19896_c), EC 1.1.1.23
   NAD + L-Histidinol <=> NADH + H+ + L-Histidinal  (cytosol)
   Genes: sau:SA2470

11. Histidinal dehydrogenase (rxn19892_c), EC 1.1.1.23
   L-Histidinal + H2O + NAD <=> L-Histidine + NADH + 2 H+  (cytosol)
   Genes: sau:SA2470

12. L-Histidine Ammonia-Lyase (Urocanate-Forming) (rxn00867_c), EC 4.3.1.3
   L-Histidine => Urocanate + NH3  (cytosol)
   Genes: sau:SA0008

13. 4,5-Dihydro-4-oxo-5-imidazolepropanoate hydro-lyase (rxn02085_c), EC 4.2.1.49
   4-Imidazolone-5-propanoate <=> Urocanate + H2O  (cytosol)
   Genes: sau:SA2122

14. D-erythro-1-(Imidazol-4-yl)glycerol 3-phosphate hydro-lyase (rxn30708_c), EC 4.2.1.19
   D-erythro-imidazol-glycerol-phosphate => H2O + imidazole acetol-phosphate  (cytosol)
   Genes: sau:SA2468

15. 4-imidazolone-5-propanoate amidohydrolase (rxn01642_c), EC 3.5.2.7
   4-Imidazolone-5-propanoate + H2O => N-Formimino-L-glutamate  (cytosol)
   Genes: sau:SA2121

Genes: dms:E8L03_09040, sau:SA1924, sah:SaurJH1_2010, sau:SA0162, lhw:BSQ49_08450, sau:SA2471, sau:SA2470, sau:SA2466, sau:SA2125, sau:SA0679, sau:SA2469, sau:SA2467, sau:SA2465, sau:SA2121, sau:SA2464, sau:SA2122, sau:SA0008, sau:SA2468